# Metabolic pathways - Bacillus methanolicus (part 5 of 7)
KEGG pathway bmet01100
Organism: Bacillus methanolicus (Prokaryotes > Bacteria > Bacilli > Bacillus)
Derived from the reference map by orthology, which does not show that the pathway is active here.

[Further reactions]
* Pyruvate <=> Oxaloacetate. ATP + Pyruvate + HCO3- <=> ADP + Orthophosphate + Oxaloacetate (R00344, EC 6.4.1.1). Catalysed by pyruvate carboxylase: pyc (BMMGA3_05430).
* (2S)-Ethylmalonyl-CoA <=> (2R)-Ethylmalonyl-CoA (R09979, EC 5.1.99.1). Catalysed by methylmalonyl-CoA/ethylmalonyl-CoA epimerase: BMMGA3_11270.
* 2-Oxoglutarate <=> L-Glutamate. L-Glutamate + NADP+ + H2O <=> 2-Oxoglutarate + Ammonia + NADPH + H+ (R00248, EC 1.4.1.13). Catalysed by glutamate synthase (NADPH) large chain: gltA (BMMGA3_01940), gltA2 (BMMGA3_03480); glutamate synthase (NADPH) small chain: gltB (BMMGA3_01945).
* D-Erythrose 4-phosphate + Glycerone phosphate <=> Sedoheptulose 1,7-bisphosphate. Sedoheptulose 1,7-bisphosphate <=> Glycerone phosphate + D-Erythrose 4-phosphate (R01829, EC 4.1.2.13). Catalysed by fructose-bisphosphate aldolase, class II: fbaC, fbaP.
* 5-Oxopentanoate <=> Glutarate. 5-Oxopentanoate + NAD+ + H2O <=> Glutarate + NADH + H+ (R02401, EC 1.2.1.20). Catalysed by succinate-semialdehyde dehydrogenase / glutarate-semialdehyde dehydrogenase: gabD (BMMGA3_02730).
* D-Glycerate <=> 2-Phospho-D-glycerate. D-Glycerate + ATP <=> 2-Phospho-D-glycerate + ADP (R08572, EC 2.7.1.165). Catalysed by glycerate 2-kinase: glxK (BMMGA3_09530).
* Uridine <=> alpha-D-Ribose 1-phosphate. Uridine + Orthophosphate <=> Uracil + alpha-D-Ribose 1-phosphate (R01876, EC 2.4.2.2). Catalysed by pyrimidine-nucleoside phosphorylase: pdp (BMMGA3_11090).
* 2-Methoxy-6-all-trans-polyprenyl-1,4-benzoquinol <=> 5-Methoxy-2-methyl-3-(all-trans-polyprenyl)benzene-1,4-diol. S-Adenosyl-L-methionine + 2-Methoxy-6-all-trans-polyprenyl-1,4-benzoquinol <=> S-Adenosyl-L-homocysteine + 5-Methoxy-2-methyl-3-(all-trans-polyprenyl)benzene-1,4-diol (R09737, EC 2.1.1.201). Catalysed by demethylmenaquinone methyltransferase / 2-methoxy-6-polyprenyl-1,4-benzoquinol methylase: ubiE.
* UDP-glucose <=> UDP-glucuronate. UDP-glucose + H2O + 2 NAD+ <=> UDP-glucuronate + 2 NADH + 2 H+ (R00286, EC 1.1.1.22). Catalysed by UDPglucose 6-dehydrogenase: ytcA (BMMGA3_04875), ywqF (BMMGA3_15210).
* Xylitol <=> D-Xylulose. Xylitol + NAD+ <=> D-Xylulose + NADH + H+ (R01896, EC 1.1.1.14). Catalysed by L-iditol 2-dehydrogenase: gutB (BMMGA3_07570), BMMGA3_07580, BMMGA3_13950.
* 2-(1,2-Epoxy-1,2-dihydrophenyl)acetyl-CoA <=> 2-Oxepin-2(3H)-ylideneacetyl-CoA (R09837, EC 5.3.3.18). Catalysed by 2-(1,2-epoxy-1,2-dihydrophenyl)acetyl-CoA isomerase: BMMGA3_04005.
* 3-Oxo-5,6-dehydrosuberyl-CoA <=> 5-Carboxy-2-pentenoyl-CoA. 3-Oxo-5,6-dehydrosuberyl-CoA + CoA <=> 5-Carboxy-2-pentenoyl-CoA + Acetyl-CoA (R09839, EC 2.3.1.223). Catalysed by 2-(1,2-epoxy-1,2-dihydrophenyl)acetyl-CoA isomerase: BMMGA3_04005.
* (3S)-3-Hydroxyadipyl-CoA <=> 3-Oxoadipyl-CoA. (3S)-3-Hydroxyadipyl-CoA + NAD+ <=> 3-Oxoadipyl-CoA + NADH + H+ (R06941, EC 1.1.1.157). Catalysed by 3-hydroxybutyryl-CoA dehydrogenase: mmgB (BMMGA3_16175).
* 3-Oxoadipyl-CoA <=> Succinyl-CoA. Succinyl-CoA + Acetyl-CoA <=> CoA + 3-Oxoadipyl-CoA (R00829, EC 2.3.1.16). Catalysed by acetyl-CoA acyltransferase: fadA.
* D-Mannose 1-phosphate <=> GDP-mannose. GTP + D-Mannose 1-phosphate <=> Diphosphate + GDP-mannose (R00885, EC 2.7.7.13). Catalysed by mannose-1-phosphate guanylyltransferase: BMMGA3_06990, BMMGA3_15385, BMMGA3_15495.
* Oxaloacetate <=> L-Aspartate. L-Aspartate + 2-Oxoglutarate <=> Oxaloacetate + L-Glutamate (R00355, EC 2.6.1.1). Catalysed by aspartate aminotransferase: aspB.
* N-Acetyl-L-citrulline <=> L-Citrulline. N-Acetyl-L-citrulline + H2O <=> Acetate + L-Citrulline (R09107, EC 3.5.1.16). Catalysed by acetylornithine deacetylase: yodQ.
* Anthraniloyl-CoA <=> 2-Methylquinolin-4-ol. Anthraniloyl-CoA + 2 Malonyl-CoA <=> 2-Methylquinolin-4-ol + 3 CO2 + 3 CoA (R12049, EC 2.3.1.-). Catalysed by acyl carrier protein: BMMGA3_05970.
* Indoleglycerol phosphate <=> Indole. Indoleglycerol phosphate <=> Indole + D-Glyceraldehyde 3-phosphate (R02340, EC 4.2.1.20). Catalysed by tryptophan synthase alpha chain: trpA; tryptophan synthase beta chain: BMMGA3_09100, trpB.
* Acetate <=> Acetyl-CoA. ATP + Acetate + CoA <=> AMP + Diphosphate + Acetyl-CoA (R00235, EC 6.2.1.1). Catalysed by acetyl-CoA synthetase: BMMGA3_01845, acsA1 (BMMGA3_03050), ytcI (BMMGA3_13235), acsA2 (BMMGA3_13300).
* 5,10-Methylenetetrahydrofolate <=> 5-Methyltetrahydrofolate. 5-Methyltetrahydrofolate + NAD+ <=> 5,10-Methylenetetrahydrofolate + NADH + H+ (R07168, EC 1.5.1.54). Catalysed by methylenetetrahydrofolate reductase (NADH): BMMGA3_15300; methionine synthase / methylenetetrahydrofolate reductase (NADH): yitJ.
* 2-Oxo-3-hydroxy-4-phosphobutanoate <=> O-Phospho-4-hydroxy-L-threonine. O-Phospho-4-hydroxy-L-threonine + 2-Oxoglutarate <=> 2-Oxo-3-hydroxy-4-phosphobutanoate + L-Glutamate (R05085, EC 2.6.1.52). Catalysed by phosphoserine aminotransferase: serC.
* D-Glyceraldehyde 3-phosphate <=> 3-Phospho-D-glycerate. D-Glyceraldehyde 3-phosphate + NADP+ + H2O <=> 3-Phospho-D-glycerate + NADPH + H+ (R01058, EC 1.2.1.9). Catalysed by glyceraldehyde-3-phosphate dehydrogenase (NADP+): gapN (BMMGA3_15805).
* Thiamin monophosphate <=> Thiamine. Thiamin monophosphate + H2O <=> Thiamine + Orthophosphate (R02135, EC 3.1.3.100). Catalysed by ribosome biogenesis GTPase / thiamine phosphate phosphatase: rsgA (BMMGA3_05900).
* Thiamine <=> Thiamin diphosphate. ATP + Thiamine <=> AMP + Thiamin diphosphate (R00619, EC 2.7.6.2). Catalysed by thiamine pyrophosphokinase: thiN (BMMGA3_05910).
* 2-trans,6-trans-Farnesal <=> Farnesoic acid. 2-trans,6-trans-Farnesal + NAD+ + H2O <=> Farnesoic acid + NADH + H+ (R08146, EC 1.2.1.3). Catalysed by aldehyde dehydrogenase (NAD+): dhaS1 (BMMGA3_02490), dhaS2 (BMMGA3_08330), aldY (BMMGA3_13285).
* L-Threonine <=> 2-Oxobutanoate. L-Threonine <=> 2-Oxobutanoate + Ammonia (R00996, EC 4.3.1.19). Catalysed by threonine dehydratase: ilvA (BMMGA3_10230).
* 7,8-Dihydroneopterin 3'-triphosphate <=> 6-Pyruvoyltetrahydropterin. 7,8-Dihydroneopterin 3'-triphosphate <=> 6-Pyruvoyltetrahydropterin + Triphosphate (R04286, EC 4.2.3.12). Catalysed by 6-pyruvoyltetrahydropterin/6-carboxytetrahydropterin synthase: BMMGA3_09075.
* Ammonia <=> L-Glutamine. ATP + L-Glutamate + Ammonia <=> ADP + Orthophosphate + L-Glutamine (R00253, EC 6.3.1.2). Catalysed by glutamine synthetase: glnA (BMMGA3_06585).
* (2R)-3-Sulfolactate <=> 3-Sulfopyruvate. (2R)-3-Sulfolactate + NAD+ <=> 3-Sulfopyruvate + NADH + H+ (R07136, EC 1.1.1.37). Catalysed by malate dehydrogenase: citH.
* L-Arginine <=> L-Ornithine + Urea. L-Arginine + H2O <=> L-Ornithine + Urea (R00551, EC 3.5.3.1). Catalysed by arginase: rocF (BMMGA3_00985).
* Propanoyl-CoA <=> Propenoyl-CoA. Electron-transferring flavoprotein + Propanoyl-CoA <=> Reduced electron-transferring flavoprotein + Propenoyl-CoA (R04432, EC 1.3.8.1). Catalysed by butyryl-CoA dehydrogenase: acdA.
* O-Phospho-L-homoserine <=> L-Threonine. O-Phospho-L-homoserine + H2O <=> L-Threonine + Orthophosphate (R01466, EC 4.2.3.1). Catalysed by threonine synthase: thrC (BMMGA3_14220).
* Ascorbate <=> L-Ascorbate 6-phosphate. Protein N(pi)-phospho-L-histidine + Ascorbate <=> Protein histidine + L-Ascorbate 6-phosphate (R07671, EC 2.7.1.194). Catalysed by ascorbate PTS system EIIB component: BMMGA3_09410; ascorbate PTS system EIIC component: BMMGA3_09405.
* L-Serine <=> Pyruvate. L-Serine <=> Pyruvate + Ammonia (R00220, EC 4.3.1.17, 4.3.1.19). Catalysed by L-serine dehydratase: sdaAB (BMMGA3_05935), sdaAA (BMMGA3_05940); threonine dehydratase: ilvA.
* 3-Aminopropanal <=> beta-Alanine. 3-Aminopropanal + NAD+ + H2O <=> beta-Alanine + NADH + H+ (R00904, EC 1.2.1.3). Catalysed by aldehyde dehydrogenase (NAD+): dhaS1, dhaS2, aldY.
* 8-Amino-7-(carboxyamino)nonanoate <=> Dethiobiotin. 8-Amino-7-(carboxyamino)nonanoate + ATP <=> Dethiobiotin + ADP + Orthophosphate (R12934, EC 6.3.3.3). Catalysed by dethiobiotin synthetase: BMMGA3_08150.
* Decaprenol phosphate + UDP-N-acetyl-D-glucosamine <=> GlcNAc-pyrophosphoryldecaprenol. UDP-N-acetyl-D-glucosamine + Decaprenol phosphate <=> UMP + GlcNAc-pyrophosphoryldecaprenol (R12075, EC 2.7.8.35). Catalysed by UDP-GlcNAc:undecaprenyl-phosphate/decaprenyl-phosphate GlcNAc-1-phosphate transferase: tagO (BMMGA3_15135).
* GDP-mannose <=> GDP-4-dehydro-6-deoxy-D-mannose. GDP-mannose <=> GDP-4-dehydro-6-deoxy-D-mannose + H2O (R00888, EC 4.2.1.47). Catalysed by GDPmannose 4,6-dehydratase: gca (BMMGA3_07090).
* 1D-myo-Inositol 3-phosphate <=> myo-Inositol. 1D-myo-Inositol 3-phosphate + H2O <=> myo-Inositol + Orthophosphate (R01187, EC 3.1.3.25). Catalysed by myo-inositol-1(or 4)-monophosphatase: suhB (BMMGA3_05360), BMMGA3_08040.
* N4-Acetylaminobutanal <=> 4-Acetamidobutanoate. N4-Acetylaminobutanal + NAD+ + H2O <=> 4-Acetamidobutanoate + NADH + H+ (R05050, EC 1.2.1.3). Catalysed by aldehyde dehydrogenase (NAD+): dhaS1, dhaS2, aldY.
* 2-Oxo-2,3-dihydrofuran-5-acetate <=> 3-Oxoadipate. 2-Oxo-2,3-dihydrofuran-5-acetate + H2O <=> 3-Oxoadipate (R02991, EC 3.1.1.24). Catalysed by 3-oxoadipate enol-lactonase: BMMGA3_14860.
* 1-Acyl-sn-glycerol 3-phosphate <=> Phosphatidate. Phosphatidate + CoA <=> 1-Acyl-sn-glycerol 3-phosphate + Acyl-CoA (R02241, EC 2.3.1.51). Catalysed by 1-acyl-sn-glycerol-3-phosphate acyltransferase: BMMGA3_10850.
* [Lipoyl-carrier protein E2]-N6-octanoyl-L-lysine <=> Enzyme N6-(dihydrolipoyl)lysine. [Lipoyl-carrier protein E2]-N6-octanoyl-L-lysine + [Fe-S] cluster scaffold protein carrying a [4Fe-4S]2+ cluster + 2 S-Adenosyl-L-methionine + 2 Reduced [2Fe-2S] ferredoxin + 8 H+ <=> Enzyme N6-(dihydrolipoyl)lysine + [Fe-S] cluster scaffold protein + 2 Hydrogen sulfide + 4 Fe2+ + 2 L-Methionine + 2 5'-Deoxyadenosine + 2 Oxidized [2Fe-2S] ferredoxin (R12423, EC 2.8.1.8). Catalysed by lipoyl synthase: lipA.
* 2,5-Dioxopentanoate <=> 2-Oxoglutarate. 2,5-Dioxopentanoate + NADP+ + H2O <=> 2-Oxoglutarate + NADPH + H+ (R00264, EC 1.2.1.3). Catalysed by aldehyde dehydrogenase (NAD+): dhaS1, dhaS2, aldY.
* Succinate semialdehyde <=> Succinate. Succinate semialdehyde + NAD+ + H2O <=> Succinate + NADH + H+ (R00713, EC 1.2.1.16). Catalysed by succinate-semialdehyde dehydrogenase / glutarate-semialdehyde dehydrogenase: gabD.
* Succinate semialdehyde <=> Succinate. Succinate semialdehyde + NADP+ + H2O <=> Succinate + NADPH + H+ (R00714, EC 1.2.1.16, 1.2.1.79). Catalysed by succinate-semialdehyde dehydrogenase / glutarate-semialdehyde dehydrogenase: gabD.
* alpha-D-Glucose 6-phosphate <=> D-Glucose 1-phosphate. D-Glucose 1-phosphate <=> alpha-D-Glucose 6-phosphate (R00959, EC 5.4.2.2). Catalysed by phosphoglucomutase: pgcA.
* Fe-coproporphyrin III <=> Heme. Fe-coproporphyrin III + 2 S-Adenosyl-L-methionine <=> Heme + 2 CO2 + 2 5'-Deoxyadenosine + 2 L-Methionine (R12002, EC 1.3.98.6). Catalysed by AdoMet-dependent heme synthase: BMMGA3_02640, BMMGA3_08750.
* L-Arogenate <=> L-Phenylalanine. L-Arogenate <=> L-Phenylalanine + H2O + CO2 (R00691, EC 4.2.1.51). Catalysed by prephenate dehydratase: pheA.
* L-Glutamate 5-semialdehyde <=> L-Glutamate. L-Glutamate 5-semialdehyde + NADP+ + H2O <=> L-Glutamate + NADPH + H+ (R13148, EC 1.2.1.88). Catalysed by 1-pyrroline-5-carboxylate dehydrogenase: rocA (BMMGA3_01740).
* Nitrite <=> Ammonia. Ammonia + 2 H2O + 6 Oxidized ferredoxin <=> Nitrite + 6 Reduced ferredoxin + 6 H+ (R00790, EC 1.7.7.1). Catalysed by ferredoxin-nitrite reductase: BMMGA3_02570.
* Hexadecanoic acid <=> Palmitoyl-CoA. ATP + Hexadecanoic acid + CoA <=> AMP + Palmitoyl-CoA + Diphosphate (R01280, EC 6.2.1.3). Catalysed by long-chain-fatty-acid---CoA ligase: lcfA (BMMGA3_12880).
* Ubiquinone + NADH + H+ => Ubiquinol + NAD+. Ubiquinone + NADH + H+ + 4 H+ <=> Ubiquinol + NAD+ + 4 H+ (R11945, EC 7.1.1.2). Catalysed by NADH-quinone oxidoreductase subunit A: BMMGA3_15970; NADH-quinone oxidoreductase subunit B: nuoB (BMMGA3_15965); NADH-quinone oxidoreductase subunit C: BMMGA3_15960; NADH-quinone oxidoreductase subunit D: nuoD (BMMGA3_15955); NADH-quinone oxidoreductase subunit H: nuoH (BMMGA3_15950); NADH-quinone oxidoreductase subunit I: BMMGA3_15945; NADH-quinone oxidoreductase subunit J: BMMGA3_15940; NADH-quinone oxidoreductase subunit K: BMMGA3_15935; NADH-quinone oxidoreductase subunit L: BMMGA3_15930; NADH-quinone oxidoreductase subunit M: BMMGA3_15925; NADH-quinone oxidoreductase subunit N: nuoN (BMMGA3_15920).
* D-Ribose 5-phosphate <=> 5-Phospho-alpha-D-ribose 1-diphosphate. ATP + D-Ribose 5-phosphate <=> AMP + 5-Phospho-alpha-D-ribose 1-diphosphate (R01049, EC 2.7.6.1). Catalysed by ribose-phosphate pyrophosphokinase: prs (BMMGA3_00295).
* D-Ribose 5-phosphate + D-Glyceraldehyde 3-phosphate + L-Glutamine <=> Pyridoxal phosphate. D-Ribose 5-phosphate + D-Glyceraldehyde 3-phosphate + L-Glutamine <=> Pyridoxal phosphate + L-Glutamate + 3 H2O + Orthophosphate (R10089, EC 4.3.3.6). Catalysed by pyridoxal 5'-phosphate synthase pdxS subunit: pdxS (BMMGA3_00080); pyridoxal 5'-phosphate synthase pdxT subunit: pdxT (BMMGA3_00085).
* 2-Oxoadipate <=> Glutaryl-CoA. 2-Oxoadipate + CoA + NAD+ <=> Glutaryl-CoA + CO2 + NADH + H+ (R01933, EC 1.2.1.-). Catalysed by dihydrolipoyl dehydrogenase: pdhD, bfmBC; 2-oxoglutarate dehydrogenase E2 component (dihydrolipoamide succinyltransferase): odhB.
* Malonyl-[acyl-carrier protein] + Hexadecanoyl-[acp] <=> 3-Oxostearoyl-[acp]. Hexadecanoyl-[acp] + Malonyl-[acyl-carrier protein] <=> 3-Oxostearoyl-[acp] + Acyl-carrier protein + CO2 (R07762, EC 2.3.1.179). Catalysed by 3-oxoacyl-[acyl-carrier-protein] synthase II: fabF.
* 3-Oxostearoyl-[acp] <=> (3R)-3-Hydroxyoctadecanoyl-[acyl-carrier protein]. 3-Oxostearoyl-[acp] + NADPH + H+ <=> (3R)-3-Hydroxyoctadecanoyl-[acyl-carrier protein] + NADP+ (R07763, EC 1.1.1.100). Catalysed by 3-oxoacyl-[acyl-carrier protein] reductase: BMMGA3_05150, fabG, ymfI, ytkK.
* (3R)-3-Hydroxyoctadecanoyl-[acyl-carrier protein] <=> (2E)-Octadecenoyl-[acp]. (3R)-3-Hydroxyoctadecanoyl-[acyl-carrier protein] <=> (2E)-Octadecenoyl-[acp] + H2O (R07764, EC 2.3.1.-, 4.2.1.-). Catalysed by 3-hydroxyacyl-[acyl-carrier-protein] dehydratase: fabZ.
* (2E)-Octadecenoyl-[acp] <=> Octadecanoyl-[acyl-carrier protein]. (2E)-Octadecenoyl-[acp] + NADH + H+ <=> Octadecanoyl-[acyl-carrier protein] + NAD+ (R07765, EC 1.3.1.9). Catalysed by enoyl-[acyl-carrier protein] reductase I: fabI.
* CoA <=> Acyl-carrier protein. CoA + Apo-[acyl-carrier protein] <=> Adenosine 3',5'-bisphosphate + Acyl-carrier protein (R01625, EC 2.7.8.7, 2.7.8.-). Catalysed by holo-[acyl-carrier protein] synthase: acpS (BMMGA3_01280); 4'-phosphopantetheinyl transferase: BMMGA3_04735.
* Butanoyl-CoA <=> Acetoacetyl-CoA. Butanoyl-CoA + Acetoacetate <=> Butanoic acid + Acetoacetyl-CoA (R01365, EC 2.8.3.9). Catalysed by acetate CoA/acetoacetate CoA-transferase alpha subunit: yodS (BMMGA3_10155); acetate CoA/acetoacetate CoA-transferase beta subunit: yodR (BMMGA3_10150).
* Acetoacetyl-CoA <=> Acetoacetate. Succinyl-CoA + Acetoacetate <=> Succinate + Acetoacetyl-CoA (R00410, EC 2.8.3.5). Catalysed by 3-oxoacid CoA-transferase subunit A: scoA (BMMGA3_11160); 3-oxoacid CoA-transferase subunit B: scoB (BMMGA3_11155).
* Acetoacetyl-CoA <=> Acetoacetate. Acetoacetyl-CoA + Acetate <=> Acetoacetate + Acetyl-CoA (R01359, EC 2.8.3.8). Catalysed by acetate CoA/acetoacetate CoA-transferase alpha subunit: yodS; acetate CoA/acetoacetate CoA-transferase beta subunit: yodR.
* Acetoacetyl-CoA <=> (S)-3-Hydroxybutanoyl-CoA. (S)-3-Hydroxybutanoyl-CoA + NADP+ <=> Acetoacetyl-CoA + NADPH + H+ (R01976, EC 1.1.1.157). Catalysed by 3-hydroxybutyryl-CoA dehydrogenase: mmgB.
* Propanoyl-CoA <=> Propanoyl phosphate. Propanoyl-CoA + Orthophosphate <=> Propanoyl phosphate + CoA (R00921, EC 2.3.1.8). Catalysed by phosphate acetyltransferase: pta.
* Propanoyl-CoA <=> 2-Methylacetoacetyl-CoA. Propanoyl-CoA + Acetyl-CoA <=> CoA + 2-Methylacetoacetyl-CoA (R00927, EC 2.3.1.16). Catalysed by acetyl-CoA acyltransferase: fadA.
* Propanoyl-CoA <=> Enzyme N6-(S-propyldihydrolipoyl)lysine. Propanoyl-CoA + Enzyme N6-(dihydrolipoyl)lysine <=> CoA + Enzyme N6-(S-propyldihydrolipoyl)lysine (R10998, EC 2.3.1.168). Catalysed by 2-oxoisovalerate dehydrogenase E2 component (dihydrolipoyl transacylase): bfmBB.
* L-Glutamate <=> L-Glutamine. L-Glutamine + H2O <=> L-Glutamate + Ammonia (R00256, EC 3.5.1.2, 6.3.5.5). Catalysed by glutaminase: glsA (BMMGA3_08135); carbamoyl-phosphate synthase large subunit: carB, pyrAB; carbamoyl-phosphate synthase small subunit: carA, pyrAA; phosphoribosylformylglycinamidine synthase subunit PurQ / glutaminase: purQ.
* 2-Oxoglutaramate <=> 2-Oxoglutarate. 2-Oxoglutaramate + H2O <=> 2-Oxoglutarate + Ammonia (R00269, EC 3.5.1.3). Catalysed by omega-amidase: mtnU (BMMGA3_05035).
* L-Glutamate <=> D-Glutamate (R00260, EC 5.1.1.3). Catalysed by glutamate racemase: murI (BMMGA3_12805).
* 2-Oxoglutarate <=> L-Glutamate. 2 L-Glutamate + NADP+ <=> L-Glutamine + 2-Oxoglutarate + NADPH + H+ (R00114, EC 1.4.1.13). Catalysed by glutamate synthase (NADPH) large chain: gltA, gltA2; glutamate synthase (NADPH) small chain: gltB.
* L-Glutamate <=> (S)-1-Pyrroline-5-carboxylate. (S)-1-Pyrroline-5-carboxylate + NAD+ + 2 H2O <=> L-Glutamate + NADH + H+ (R00707, EC 1.2.1.88). Catalysed by 1-pyrroline-5-carboxylate dehydrogenase: rocA.
* 2-Oxoglutarate <=> L-Glutamate. L-Glutamate + NAD+ + H2O <=> 2-Oxoglutarate + Ammonia + NADH + H+ (R00243, EC 1.4.1.2). Catalysed by glutamate dehydrogenase: yweB (BMMGA3_10895).
* (4R)-4-Hydroxy-2-oxoglutarate <=> L-erythro-4-Hydroxyglutamate. L-erythro-4-Hydroxyglutamate + 2-Oxoglutarate <=> (4R)-4-Hydroxy-2-oxoglutarate + L-Glutamate (R05052, EC 2.6.1.1). Catalysed by aspartate aminotransferase: aspB.
* L-erythro-4-Hydroxyglutamate <=> L-1-Pyrroline-3-hydroxy-5-carboxylate. L-1-Pyrroline-3-hydroxy-5-carboxylate + NAD+ + 2 H2O <=> L-erythro-4-Hydroxyglutamate + NADH + H+ (R04444, EC 1.2.1.88). Catalysed by 1-pyrroline-5-carboxylate dehydrogenase: rocA.
* L-erythro-4-Hydroxyglutamate <=> L-1-Pyrroline-3-hydroxy-5-carboxylate. L-1-Pyrroline-3-hydroxy-5-carboxylate + NADP+ + 2 H2O <=> L-erythro-4-Hydroxyglutamate + NADPH + H+ (R04445, EC 1.2.1.88). Catalysed by 1-pyrroline-5-carboxylate dehydrogenase: rocA.
* L-erythro-4-Hydroxyglutamate <=> L-4-Hydroxyglutamate semialdehyde. L-erythro-4-Hydroxyglutamate + NADH + H+ <=> L-4-Hydroxyglutamate semialdehyde + NAD+ + H2O (R05051, EC 1.2.1.88). Catalysed by 1-pyrroline-5-carboxylate dehydrogenase: rocA.
* Pyridoxine <=> Pyridoxine phosphate. ATP + Pyridoxine <=> ADP + Pyridoxine phosphate (R01909, EC 2.7.1.35). Catalysed by pyridoxine kinase: pdxK (BMMGA3_16310).
* Glycine <=> L-2-Amino-3-oxobutanoic acid. Acetyl-CoA + Glycine <=> CoA + L-2-Amino-3-oxobutanoic acid (R00371, EC 2.3.1.29). Catalysed by glycine C-acetyltransferase: BMMGA3_07150.
* Ammonia <=> Hydroxylamine. Ammonia + NAD+ + H2O <=> Hydroxylamine + NADH + H+ (R00143, EC 1.7.99.1). Catalysed by hydroxylamine reductase: hcp (BMMGA3_10525).
* alpha-Aminopropiononitrile <=> Alanine. alpha-Aminopropiononitrile + 2 H2O <=> Alanine + Ammonia (R03542, EC 3.5.5.1). Catalysed by nitrilase: nrl (BMMGA3_09045).
* gamma-Amino-gamma-cyanobutanoate <=> Glutamate. gamma-Amino-gamma-cyanobutanoate + 2 H2O <=> Glutamate + Ammonia (R01887, EC 3.5.5.1). Catalysed by nitrilase: nrl.
* Acetate <=> Acetyl adenylate. ATP + Acetate <=> Diphosphate + Acetyl adenylate (R00316, EC 6.2.1.1). Catalysed by acetyl-CoA synthetase: BMMGA3_01845, acsA1, ytcI, acsA2.
* Acetyl adenylate <=> Acetyl-CoA. Acetyl adenylate + CoA <=> AMP + Acetyl-CoA (R00236, EC 6.2.1.1). Catalysed by acetyl-CoA synthetase: BMMGA3_01845, acsA1, ytcI, acsA2.
* Acetaldehyde <=> Acetate. Acetaldehyde + NAD+ + H2O <=> Acetate + NADH + H+ (R00710, EC 1.2.1.3). Catalysed by aldehyde dehydrogenase (NAD+): dhaS1, dhaS2, aldY.
* Pyruvate <=> (R)-Lactate. (R)-Lactate + 2 Ferricytochrome c <=> Pyruvate + 2 Ferrocytochrome c + 2 H+ (R00197, EC 1.1.2.4). Catalysed by D-lactate dehydrogenase (cytochrome): dld (BMMGA3_10340).
* Acetyl phosphate <=> Acetate. Acetyl phosphate + H2O <=> Acetate + Orthophosphate (R00317, EC 3.6.1.7). Catalysed by acylphosphatase: BMMGA3_03105.
* Pyruvate <=> Acetyl-CoA. Acetyl-CoA + Formate <=> CoA + Pyruvate (R00212, EC 2.3.1.54). Catalysed by formate C-acetyltransferase: pflB (BMMGA3_08375).
* Pyruvate <=> L-Cysteine. L-Cysteine + H2O <=> Hydrogen sulfide + Pyruvate + Ammonia (R00782, EC 4.4.1.1, 4.4.1.13). Catalysed by cystathionine gamma-lyase: mdeA1; cysteine-S-conjugate beta-lyase: metC; cystathionine gamma-lyase / homocysteine desulfhydrase: mccB.
* L-Cystine <=> Thiocysteine. L-Cystine + H2O <=> Pyruvate + Ammonia + Thiocysteine (R02408, EC 4.4.1.1, 4.4.1.13). Catalysed by cystathionine gamma-lyase: mdeA1; cysteine-S-conjugate beta-lyase: metC; cystathionine gamma-lyase / homocysteine desulfhydrase: mccB.
* L-Cysteate <=> 3-Sulfopyruvate. L-Cysteate + 2-Oxoglutarate <=> 3-Sulfopyruvate + L-Glutamate (R02433, EC 2.6.1.1). Catalysed by aspartate aminotransferase: aspB.
* D-Alanine <=> D-Alanyl-D-alanine. ATP + 2 D-Alanine <=> ADP + Orthophosphate + D-Alanyl-D-alanine (R01150, EC 6.3.2.4). Catalysed by D-alanine-D-alanine ligase: ddl (BMMGA3_01245).
* 3-Sulfinylpyruvate <=> 3-Sulfino-L-alanine. 3-Sulfino-L-alanine + 2-Oxoglutarate <=> 3-Sulfinylpyruvate + L-Glutamate (R02619, EC 2.6.1.1). Catalysed by aspartate aminotransferase: aspB.
* L-Cysteine + [Enzyme]-cysteine <=> [Enzyme]-S-sulfanylcysteine. [Enzyme]-cysteine + L-Cysteine <=> [Enzyme]-S-sulfanylcysteine + L-Alanine (R07460, EC 2.8.1.7). Catalysed by cysteine desulfurase: iscS1 (BMMGA3_12285), nifS (BMMGA3_12460), iscS2 (BMMGA3_13250).
* Taurine <=> Sulfoacetaldehyde. Taurine + Pyruvate <=> Sulfoacetaldehyde + L-Alanine (R05652, EC 2.6.1.77). Catalysed by taurine-pyruvate aminotransferase: yhxA (BMMGA3_06920).
* Mercaptopyruvate <=> L-Cysteine. L-Cysteine + 2-Oxoglutarate <=> Mercaptopyruvate + Glutamate (R00896, EC 2.6.1.1). Catalysed by aspartate aminotransferase: aspB.
* Phosphoenolpyruvate <=> Pyruvate. Nucleoside triphosphate + Pyruvate <=> NDP + Phosphoenolpyruvate (R02320, EC 2.7.1.40). Catalysed by pyruvate kinase: pyk.
* Oxaloacetate <=> L-Aspartate. L-Aspartate + H2O + Oxygen <=> Oxaloacetate + Ammonia + Hydrogen peroxide (R00357, EC 1.4.3.16). Catalysed by L-aspartate oxidase: nadB.
* L-Threonine O-3-phosphate <=> D-1-Aminopropan-2-ol O-phosphate. L-Threonine O-3-phosphate <=> D-1-Aminopropan-2-ol O-phosphate + CO2 (R06530, EC 4.1.1.81). Catalysed by threonine-phosphate decarboxylase: BMMGA3_01190.
* 2-Oxoglutarate <=> Succinyl-CoA. 2-Oxoglutarate + CoA + NAD+ <=> Succinyl-CoA + CO2 + NADH + H+ (R08549, EC 1.2.1.105). Catalysed by 2-oxoglutarate dehydrogenase E1 component: odhA; dihydrolipoyl dehydrogenase: pdhD, bfmBC; 2-oxoglutarate dehydrogenase E2 component (dihydrolipoamide succinyltransferase): odhB.
* D-Glutamate <=> D-Glutamine. D-Glutamine + H2O <=> D-Glutamate + Ammonia (R01579, EC 3.5.1.2). Catalysed by glutaminase: glsA; phosphoribosylformylglycinamidine synthase subunit PurQ / glutaminase: purQ.
* 2-Hydroxy-6-oxoocta-2,4,7-trienoate <=> 3-Vinylcatechol. 3-Vinylcatechol + Oxygen <=> 2-Hydroxy-6-oxoocta-2,4,7-trienoate (R05404, EC 1.13.11.2). Catalysed by catechol 2,3-dioxygenase: catE.
* 2-Methylpropanoyl-CoA <=> 2-Methylprop-2-enoyl-CoA. 2-Methylpropanoyl-CoA + Acceptor <=> 2-Methylprop-2-enoyl-CoA + Reduced acceptor (R02661, EC 1.3.8.1). Catalysed by butyryl-CoA dehydrogenase: acdA.
* (S)-3-Hydroxyisobutyrate <=> (S)-Methylmalonate semialdehyde. (S)-3-Hydroxyisobutyrate + NAD+ <=> (S)-Methylmalonate semialdehyde + NADH + H+ (R05066, EC 1.1.1.31). Catalysed by 3-hydroxyisobutyrate dehydrogenase: ykwC (BMMGA3_05160).
* (S)-Methylmalonate semialdehyde <=> Methylmalonate. (S)-Methylmalonate semialdehyde + NAD+ + H2O <=> Methylmalonate + NADH + H+ (R03869, EC 1.2.1.3). Catalysed by aldehyde dehydrogenase (NAD+): dhaS1, dhaS2, aldY.
* 2-Methylpropanoyl-CoA <=> [Dihydrolipoyllysine-residue (2-methylpropanoyl)transferase] S-(2-methylpropanoyl)dihydrolipoyllysine. 2-Methylpropanoyl-CoA + Enzyme N6-(dihydrolipoyl)lysine <=> CoA + [Dihydrolipoyllysine-residue (2-methylpropanoyl)transferase] S-(2-methylpropanoyl)dihydrolipoyllysine (R02662, EC 2.3.1.168). Catalysed by 2-oxoisovalerate dehydrogenase E2 component (dihydrolipoyl transacylase): bfmBB.
* 2-Phenylacetamide <=> Phenylacetic acid. 2-Phenylacetamide + H2O <=> Phenylacetic acid + Ammonia (R02540, EC 3.5.1.4). Catalysed by amidase: amiE (BMMGA3_16855).
* 4-Hydroxyphenylacetate <=> 3,4-Dihydroxyphenylacetate. 4-Hydroxyphenylacetate + Oxygen + NADH + H+ <=> 3,4-Dihydroxyphenylacetate + NAD+ + H2O (R02698, EC 1.14.14.9). Catalysed by FAD reductase [NAD(P)H]: BMMGA3_15280.
* Itaconate <=> Itaconyl-CoA. ATP + Itaconate + CoA <=> ADP + Orthophosphate + Itaconyl-CoA (R02404, EC 6.2.1.5). Catalysed by succinyl-CoA synthetase alpha subunit: sucD; succinyl-CoA synthetase beta subunit: sucC.
* Glycerone phosphate <=> Methylglyoxal. Glycerone phosphate <=> Methylglyoxal + Orthophosphate (R01016, EC 4.2.3.3). Catalysed by methylglyoxal synthase: mgsA (BMMGA3_10645).
* 6-Deoxy-5-ketofructose 1-phosphate <=> 2-Amino-3,7-dideoxy-D-threo-hept-6-ulosonic acid. L-Aspartate 4-semialdehyde + 6-Deoxy-5-ketofructose 1-phosphate <=> 2-Amino-3,7-dideoxy-D-threo-hept-6-ulosonic acid + Hydroxypyruvaldehyde phosphate (R08568, EC 2.2.1.10). Catalysed by fructose-bisphosphate aldolase / 2-amino-3,7-dideoxy-D-threo-hept-6-ulosonate synthase: BMMGA3_07340.
* GTP <=> Guanosine 3'-diphosphate 5'-triphosphate. ATP + GTP <=> AMP + Guanosine 3'-diphosphate 5'-triphosphate (R00429, EC 2.7.6.5). Catalysed by GTP diphosphokinase / guanosine-3',5'-bis(diphosphate) 3'-diphosphatase: relA (BMMGA3_12330); GTP pyrophosphokinase: yjbM (BMMGA3_04600).
* Guanosine 3'-diphosphate 5'-triphosphate <=> Guanosine 3',5'-bis(diphosphate). Guanosine 3'-diphosphate 5'-triphosphate + H2O <=> Guanosine 3',5'-bis(diphosphate) + Orthophosphate (R03409, EC 3.6.1.11, 3.6.1.40). Catalysed by exopolyphosphatase / guanosine-5'-triphosphate,3'-diphosphate pyrophosphatase: BMMGA3_11780.
* Guanosine 3',5'-bis(diphosphate) <=> GDP. Guanosine 3',5'-bis(diphosphate) + H2O <=> GDP + Diphosphate (R00336, EC 3.1.7.2). Catalysed by GTP diphosphokinase / guanosine-3',5'-bis(diphosphate) 3'-diphosphatase: relA.
* GDP <=> GTP. GTP + Pyruvate <=> GDP + Phosphoenolpyruvate (R00430, EC 2.7.1.40). Catalysed by pyruvate kinase: pyk.
* Guanine <=> GMP. GMP + Diphosphate <=> Guanine + 5-Phospho-alpha-D-ribose 1-diphosphate (R01229, EC 2.4.2.22, 2.4.2.8). Catalysed by hypoxanthine phosphoribosyltransferase: hprT (BMMGA3_00385); xanthine phosphoribosyltransferase: xpt (BMMGA3_10445).
* Xanthine <=> Xanthosine 5'-phosphate. Xanthosine 5'-phosphate + Diphosphate <=> Xanthine + 5-Phospho-alpha-D-ribose 1-diphosphate (R02142, EC 2.4.2.22, 2.4.2.8). Catalysed by hypoxanthine phosphoribosyltransferase: hprT; xanthine phosphoribosyltransferase: xpt.
* Xanthosine 5'-phosphate <=> Xanthosine. Xanthosine 5'-phosphate + H2O <=> Xanthosine + Orthophosphate (R02719, EC 3.1.3.5). Catalysed by 5'-nucleotidase: yunD.
* Xanthosine <=> Xanthine. Xanthosine + Orthophosphate <=> Xanthine + alpha-D-Ribose 1-phosphate (R02297, EC 2.4.2.1). Catalysed by purine-nucleoside phosphorylase: punA; purine-nucleoside phosphorylase: deoD.
* dGTP <=> dGMP. dGTP + H2O <=> dGMP + Diphosphate (R01855, EC 3.6.1.-). Catalysed by XTP/dITP diphosphohydrolase: BMMGA3_12790.
* Deoxyguanosine <=> dGMP. ATP + Deoxyguanosine <=> ADP + dGMP (R01967, EC 2.7.1.113). Catalysed by deoxyguanosine kinase: dgk (BMMGA3_00105).
* Deoxyguanosine <=> dGMP. dGMP + H2O <=> Deoxyguanosine + Orthophosphate (R01968, EC 3.1.3.5). Catalysed by 5'-nucleotidase: yunD.
* Deoxyguanosine <=> Guanine. Deoxyguanosine + Orthophosphate <=> Guanine + 2-Deoxy-D-ribose 1-phosphate (R01969, EC 2.4.2.1). Catalysed by purine-nucleoside phosphorylase: punA; purine-nucleoside phosphorylase: deoD.
* Dihydrofolate <=> Folate. Dihydrofolate + NAD+ <=> Folate + NADH + H+ (R02235, EC 1.5.1.3). Catalysed by dihydrofolate reductase: dfrA.
* Folate <=> Tetrahydrofolate. Tetrahydrofolate + 2 NAD+ <=> Folate + 2 NADH + 2 H+ (R00937, EC 1.5.1.3). Catalysed by dihydrofolate reductase: dfrA.
* Folinic acid <=> 5,10-Methenyltetrahydrofolate. ATP + Folinic acid + H+ <=> ADP + Orthophosphate + 5,10-Methenyltetrahydrofolate (R02301, EC 6.3.3.2). Catalysed by 5-formyltetrahydrofolate cyclo-ligase: BMMGA3_11695.
* Tetrahydrofolate <=> 10-Formyltetrahydrofolate. L-Methionyl-tRNA + 10-Formyltetrahydrofolate <=> Tetrahydrofolate + N-Formylmethionyl-tRNA (R03940, EC 2.1.2.9). Catalysed by methionyl-tRNA formyltransferase: fmt (BMMGA3_05875).
* Tetrahydrofolate <=> 5,10-Methenyltetrahydrofolate. 5'-Phosphoribosylglycinamide + 5,10-Methenyltetrahydrofolate + H2O <=> 5'-Phosphoribosyl-N-formylglycinamide + Tetrahydrofolate (R04326, EC 2.1.2.2). Catalysed by phosphoribosylglycinamide formyltransferase 1: purN.
* Folate <=> Tetrahydrofolate. Tetrahydrofolate + 2 NADP+ <=> Folate + 2 NADPH + 2 H+ (R00940, EC 1.5.1.3). Catalysed by dihydrofolate reductase: dfrA.
